# Cardiolipin Biosynthesis CL(8:0/19:0/22:0/i-24:0) (SMP0245264)

Organism: Homo sapiens
Category: Metabolite Pathway / Metabolic

## Reactions among these elements
1. Dihydroxyacetone phosphate + NADH => Glycerol 3-phosphate + NAD; enzyme: Glycerol-3-phosphate dehydrogenase [NAD(+)], cytoplasmic (GPD1)
2. Octanoyl-CoA + Glycerol 3-phosphate => Coenzyme A + LysoPA(8:0/0:0); enzyme: Glycerol-3-phosphate acyltransferase (GPAM)
3. LysoPA(8:0/0:0) + Nonadecanoyl-CoA => Coenzyme A + PA(8:0/19:0); enzyme: 1-Acyl-sn-glycerol-3-phosphate acyltransferase epsilon

## Proteins
Glycerol-3-phosphate dehydrogenase [NAD(+)], cytoplasmic (GPD1, P21695); 1-Acyl-sn-glycerol-3-phosphate acyltransferase epsilon (AGPAT5, Q9NUQ2); Phosphatidate cytidylyltransferase 2 (CDS2, O95674); CDP-diacylglycerol--glycerol-3-phosphate 3-phosphatidyltransferase, mitochondrial (PGS1, Q32NB8); Phosphatidylglycerophosphatase and protein-tyrosine phosphatase 1 (PTPMT1, Q8WUK0); Cardiolipin synthase (CRLS1, Q9UJA2); Glycerol-3-phosphate acyltransferase

## Genes in the diagram
GPAM

## Metabolites
Coenzyme A; Cytidine monophosphate; Cytidine triphosphate; Dihydroxyacetone phosphate; Glycerol 3-phosphate; Hydrogen Ion; LysoPA(8:0/0:0); NAD; NADH; Nonadecanoyl-CoA; Octanoyl-CoA; PA(8:0/19:0); PG(16:0/16:0); Phosphate; Pyrophosphate; Water

## Description
Cardiolipin (CL) is an important component of the inner mitochondrial membrane where it constitutes about 20% of the total lipid composition. It is essential for the optimal function of numerous enzymes that are involved in mitochondrial energy metabolism (Wikipedia). Cardiolipin biosynthesis occurs mainly in the mitochondria, but there also exists an alternative synthesis route for CDP-diacylglycerol that takes place in the endoplasmic reticulum. This second route may supplement this pathway. All membrane-localized enzymes are coloured dark green in the image. First, dihydroxyacetone phosphate (or glycerone phosphate) from glycolysis is used by the cytosolic enzyme glycerol-3-phosphate dehydrogenase [NAD(+)] to synthesize sn-glycerol 3-phosphate. Second, the mitochondrial outer membrane enzyme glycerol-3-phosphate acyltransferase esterifies an acyl-group to the sn-1 position of sn-glycerol 3-phosphate to form 1-acyl-sn-glycerol 3-phosphate (lysophosphatidic acid or LPA). Third, the enzyme 1-acyl-sn-glycerol-3-phosphate acyltransferase converts LPA into phosphatidic acid (PA or 1,2-diacyl-sn-glycerol 3-phosphate) by esterifying an acyl-group to the sn-2 position of the glycerol backbone. PA is then transferred to the inner mitochondrial membrane to continue cardiolipin synthesis. Fourth, magnesium-dependent phosphatidate cytidylyltransferase catalyzes the conversion of PA into CDP-diacylglycerol. Fifth, CDP-diacylglycerol--glycerol-3-phosphate 3-phosphatidyltransferase synthesizes phosphatidylglycerophosphate (PGP). Sixth, phosphatidylglycerophosphatase and protein-tyrosine phosphatase dephosphorylates PGP to form phosphatidylglycerol (PG). Last, cardiolipin synthase catalyzes the synthesis of cardiolipin by transferring a phosphatidyl group from a second CDP-diacylglycerol to PG. It requires a divalent metal cation cofactor.

## References
PMID 16678169, PMID 21173190, PMID 22409430, PMID 18238778, PMID 24549054, PMID 7772607, PMID 14702039, PMID 17974005